One subsystem of HMR_ecModel (SysBioChalmers/EnzymeConstrained_humanModels), a genome-scale metabolic model of an organism or community that the file does not name: 23767 reactions (part 13 of 108).
The model file names no subsystems; reactions are grouped by the subsystem or pathway that their identifiers have in BiGG, VMH, KEGG or MetaCyc, so a group may be only a fragment of its pathway.

reaction | equation | compartment | EC | gene rule | PMID
(No2) | 5.14403e-05 prot_P21397 [extracellular] + pmet_HMR_6751 [cytosol] -> 3-methoxy-4-hydroxyphenylglycolaldehyde [cytosol] + H2O2 [cytosol] + NH3 [cytosol] | several | - | - | -
(No1) | 5.14403e-05 prot_P27338 [extracellular] + pmet_HMR_6752 [cytosol] -> 3,4-dihydroxymandelaldehyde [cytosol] + H2O2 [cytosol] + NH3 [cytosol] | several | - | - | -
(No2) | 5.14403e-05 prot_P21397 [extracellular] + pmet_HMR_6752 [cytosol] -> 3,4-dihydroxymandelaldehyde [cytosol] + H2O2 [cytosol] + NH3 [cytosol] | several | - | - | -
(No1) | 6.13196e-06 prot_P43353 [extracellular] + pmet_HMR_6753 [cytosol] -> 3,4-dihydroxymandelate [cytosol] + H+ [cytosol] + NADH [cytosol] | several | - | - | -
(No2) | 6.13196e-06 prot_P30838 [extracellular] + pmet_HMR_6753 [cytosol] -> 3,4-dihydroxymandelate [cytosol] + H+ [cytosol] + NADH [cytosol] | several | - | - | -
(No3) | 6.13196e-06 prot_P48448 [extracellular] + pmet_HMR_6753 [cytosol] -> 3,4-dihydroxymandelate [cytosol] + H+ [cytosol] + NADH [cytosol] | several | - | - | -
(No4) | 6.13196e-06 prot_P47895 [extracellular] + pmet_HMR_6753 [cytosol] -> 3,4-dihydroxymandelate [cytosol] + H+ [cytosol] + NADH [cytosol] | several | - | - | -
(No1) | 7.15922e-06 prot_P43353 [extracellular] + pmet_HMR_6754 [cytosol] -> 3,4-dihydroxymandelate [cytosol] + H+ [cytosol] + NADPH [cytosol] | several | - | - | -
(No2) | 7.15922e-06 prot_P30838 [extracellular] + pmet_HMR_6754 [cytosol] -> 3,4-dihydroxymandelate [cytosol] + H+ [cytosol] + NADPH [cytosol] | several | - | - | -
(No3) | 7.15922e-06 prot_P48448 [extracellular] + pmet_HMR_6754 [cytosol] -> 3,4-dihydroxymandelate [cytosol] + H+ [cytosol] + NADPH [cytosol] | several | - | - | -
(No4) | 7.15922e-06 prot_P47895 [extracellular] + pmet_HMR_6754 [cytosol] -> 3,4-dihydroxymandelate [cytosol] + H+ [cytosol] + NADPH [cytosol] | several | - | - | -
(No1) | 0.000280584 prot_P21964 [extracellular] + pmet_HMR_6755 [cytosol] -> SAH [cytosol] + vanillylmandelate [cytosol] | several | - | - | -
(No2) | 0.000280584 prot_Q8WZ04 [extracellular] + pmet_HMR_6755 [cytosol] -> SAH [cytosol] + vanillylmandelate [cytosol] | several | - | - | -
(No1) | 0.0072197 prot_Q8IWW8 [extracellular] + pmet_HMR_6756 [cytosol] -> 3,4-dihydroxyphenylethyleneglycol [cytosol] + NAD+ [cytosol] | several | - | - | -
(No2) | 1.68759e-07 prot_P28332 [extracellular] + pmet_HMR_6756 [cytosol] -> 3,4-dihydroxyphenylethyleneglycol [cytosol] + NAD+ [cytosol] | several | - | - | -
(No3) | 1.68759e-07 prot_P07327 [extracellular] + pmet_HMR_6756 [cytosol] -> 3,4-dihydroxyphenylethyleneglycol [cytosol] + NAD+ [cytosol] | several | - | - | -
(No4) | 1.68759e-07 prot_P40394 [extracellular] + pmet_HMR_6756 [cytosol] -> 3,4-dihydroxyphenylethyleneglycol [cytosol] + NAD+ [cytosol] | several | - | - | -
(No5) | 1.68759e-07 prot_P00325 [extracellular] + pmet_HMR_6756 [cytosol] -> 3,4-dihydroxyphenylethyleneglycol [cytosol] + NAD+ [cytosol] | several | - | - | -
(No6) | 5.44662e-07 prot_P11766 [extracellular] + pmet_HMR_6756 [cytosol] -> 3,4-dihydroxyphenylethyleneglycol [cytosol] + NAD+ [cytosol] | several | - | - | -
(No7) | 1.68759e-07 prot_P08319 [extracellular] + pmet_HMR_6756 [cytosol] -> 3,4-dihydroxyphenylethyleneglycol [cytosol] + NAD+ [cytosol] | several | - | - | -
(No8) | 1.68759e-07 prot_P00326 [extracellular] + pmet_HMR_6756 [cytosol] -> 3,4-dihydroxyphenylethyleneglycol [cytosol] + NAD+ [cytosol] | several | - | - | -
(No1) | 0.000280584 prot_P21964 [extracellular] + pmet_HMR_6757 [cytosol] -> 3-methoxy-4-hydroxyphenylethyleneglycol [cytosol] + SAH [cytosol] | several | - | - | -
(No2) | 0.000280584 prot_Q8WZ04 [extracellular] + pmet_HMR_6757 [cytosol] -> 3-methoxy-4-hydroxyphenylethyleneglycol [cytosol] + SAH [cytosol] | several | - | - | -
(No1) | 6.94444e-05 prot_P19801 [extracellular] + pmet_HMR_6758 [cytosol] -> 3,4-dihydroxyphenylacetaldehyde [cytosol] + H2O2 [cytosol] + NH3 [cytosol] | several | - | - | -
(No2) | 0.00111557 prot_P27338 [extracellular] + pmet_HMR_6758 [cytosol] -> 3,4-dihydroxyphenylacetaldehyde [cytosol] + H2O2 [cytosol] + NH3 [cytosol] | several | - | - | -
(No3) | 0.000514403 prot_Q16853 [extracellular] + pmet_HMR_6758 [cytosol] -> 3,4-dihydroxyphenylacetaldehyde [cytosol] + H2O2 [cytosol] + NH3 [cytosol] | several | - | - | -
(No4) | 0.000514403 prot_O75106 [extracellular] + pmet_HMR_6758 [cytosol] -> 3,4-dihydroxyphenylacetaldehyde [cytosol] + H2O2 [cytosol] + NH3 [cytosol] | several | - | - | -
(No5) | 0.00111557 prot_P21397 [extracellular] + pmet_HMR_6758 [cytosol] -> 3,4-dihydroxyphenylacetaldehyde [cytosol] + H2O2 [cytosol] + NH3 [cytosol] | several | - | - | -
(No1) | 6.13196e-06 prot_P43353 [extracellular] + pmet_HMR_6760 [cytosol] -> 3,4-dihydroxyphenylacetate [cytosol] + H+ [cytosol] + NADH [cytosol] | several | - | - | -
(No2) | 6.13196e-06 prot_P30838 [extracellular] + pmet_HMR_6760 [cytosol] -> 3,4-dihydroxyphenylacetate [cytosol] + H+ [cytosol] + NADH [cytosol] | several | - | - | -
(No3) | 6.13196e-06 prot_P48448 [extracellular] + pmet_HMR_6760 [cytosol] -> 3,4-dihydroxyphenylacetate [cytosol] + H+ [cytosol] + NADH [cytosol] | several | - | - | -
(No4) | 6.13196e-06 prot_P47895 [extracellular] + pmet_HMR_6760 [cytosol] -> 3,4-dihydroxyphenylacetate [cytosol] + H+ [cytosol] + NADH [cytosol] | several | - | - | -
(No1) | 7.15922e-06 prot_P43353 [extracellular] + pmet_HMR_6761 [cytosol] -> 3,4-dihydroxyphenylacetate [cytosol] + H+ [cytosol] + NADPH [cytosol] | several | - | - | -
(No2) | 7.15922e-06 prot_P30838 [extracellular] + pmet_HMR_6761 [cytosol] -> 3,4-dihydroxyphenylacetate [cytosol] + H+ [cytosol] + NADPH [cytosol] | several | - | - | -
(No3) | 7.15922e-06 prot_P48448 [extracellular] + pmet_HMR_6761 [cytosol] -> 3,4-dihydroxyphenylacetate [cytosol] + H+ [cytosol] + NADPH [cytosol] | several | - | - | -
(No4) | 7.15922e-06 prot_P47895 [extracellular] + pmet_HMR_6761 [cytosol] -> 3,4-dihydroxyphenylacetate [cytosol] + H+ [cytosol] + NADPH [cytosol] | several | - | - | -
(No1) | 0.000280584 prot_P21964 [extracellular] + pmet_HMR_6762 [cytosol] -> homovanillate [cytosol] + SAH [cytosol] | several | - | - | -
(No2) | 0.000280584 prot_Q8WZ04 [extracellular] + pmet_HMR_6762 [cytosol] -> homovanillate [cytosol] + SAH [cytosol] | several | - | - | -
(No1) | 0.00146199 prot_P21964 [extracellular] + pmet_HMR_6763 [cytosol] -> 3-methoxytyramine [cytosol] + SAH [cytosol] | several | - | - | -
(No2) | 0.00146199 prot_Q8WZ04 [extracellular] + pmet_HMR_6763 [cytosol] -> 3-methoxytyramine [cytosol] + SAH [cytosol] | several | - | - | -
(No1) | 5.14403e-05 prot_P27338 [extracellular] + pmet_HMR_6764 [cytosol] -> 3-methoxy-4-hydroxyphenylacetaldehyde [cytosol] + H2O2 [cytosol] + NH3 [cytosol] | several | - | - | -
(No2) | 5.14403e-05 prot_P21397 [extracellular] + pmet_HMR_6764 [cytosol] -> 3-methoxy-4-hydroxyphenylacetaldehyde [cytosol] + H2O2 [cytosol] + NH3 [cytosol] | several | - | - | -
(No1) | 6.13196e-06 prot_P43353 [extracellular] + pmet_HMR_6766 [cytosol] -> H+ [cytosol] + homovanillate [cytosol] + NADH [cytosol] | several | - | - | -
(No2) | 6.13196e-06 prot_P30838 [extracellular] + pmet_HMR_6766 [cytosol] -> H+ [cytosol] + homovanillate [cytosol] + NADH [cytosol] | several | - | - | -
(No3) | 6.13196e-06 prot_P48448 [extracellular] + pmet_HMR_6766 [cytosol] -> H+ [cytosol] + homovanillate [cytosol] + NADH [cytosol] | several | - | - | -
(No4) | 6.13196e-06 prot_P47895 [extracellular] + pmet_HMR_6766 [cytosol] -> H+ [cytosol] + homovanillate [cytosol] + NADH [cytosol] | several | - | - | -
(No1) | 7.15922e-06 prot_P43353 [extracellular] + pmet_HMR_6767 [cytosol] -> H+ [cytosol] + homovanillate [cytosol] + NADPH [cytosol] | several | - | - | -
(No2) | 7.15922e-06 prot_P30838 [extracellular] + pmet_HMR_6767 [cytosol] -> H+ [cytosol] + homovanillate [cytosol] + NADPH [cytosol] | several | - | - | -
(No3) | 7.15922e-06 prot_P48448 [extracellular] + pmet_HMR_6767 [cytosol] -> H+ [cytosol] + homovanillate [cytosol] + NADPH [cytosol] | several | - | - | -
(No4) | 7.15922e-06 prot_P47895 [extracellular] + pmet_HMR_6767 [cytosol] -> H+ [cytosol] + homovanillate [cytosol] + NADPH [cytosol] | several | - | - | -
(No1) | 4.14594e-07 prot_P17174 [extracellular] + pmet_HMR_6768 [cytosol] -> 4-hydroxyphenylpyruvate [cytosol] + glutamate [cytosol] | several | - | - | -
(No2) | 6.31313e-07 prot_P00505 [extracellular] + pmet_HMR_6768 [cytosol] -> 4-hydroxyphenylpyruvate [cytosol] + glutamate [cytosol] | several | - | - | -
(No3) | 3.34672e-06 prot_P17735 [extracellular] + pmet_HMR_6768 [cytosol] -> 4-hydroxyphenylpyruvate [cytosol] + glutamate [cytosol] | several | - | - | -
(No1) | 0.000280584 prot_P21964 [extracellular] + pmet_HMR_6788 [cytosol] -> N-methyltyramine [cytosol] + SAH [cytosol] | several | - | - | -
(No2) | 0.000280584 prot_Q8WZ04 [extracellular] + pmet_HMR_6788 [cytosol] -> N-methyltyramine [cytosol] + SAH [cytosol] | several | - | - | -
(No3) | 7.56888e-05 prot_O95050 [extracellular] + pmet_HMR_6788 [cytosol] -> N-methyltyramine [cytosol] + SAH [cytosol] | several | - | - | -
(No1) | 6.94444e-05 prot_P19801 [extracellular] + pmet_HMR_6789 [cytosol] -> 4-hydroxyphenylacetaldehyde [cytosol] + H2O2 [cytosol] + NH3 [cytosol] | several | - | - | -
(No2) | 5.24109e-05 prot_P27338 [extracellular] + pmet_HMR_6789 [cytosol] -> 4-hydroxyphenylacetaldehyde [cytosol] + H2O2 [cytosol] + NH3 [cytosol] | several | - | - | -
(No3) | 2.52525e-06 prot_Q16853 [extracellular] + pmet_HMR_6789 [cytosol] -> 4-hydroxyphenylacetaldehyde [cytosol] + H2O2 [cytosol] + NH3 [cytosol] | several | - | - | -
(No4) | 2.52525e-06 prot_O75106 [extracellular] + pmet_HMR_6789 [cytosol] -> 4-hydroxyphenylacetaldehyde [cytosol] + H2O2 [cytosol] + NH3 [cytosol] | several | - | - | -
(No5) | 5.24109e-05 prot_P21397 [extracellular] + pmet_HMR_6789 [cytosol] -> 4-hydroxyphenylacetaldehyde [cytosol] + H2O2 [cytosol] + NH3 [cytosol] | several | - | - | -
(No1) | 6.13196e-06 prot_P43353 [extracellular] + pmet_HMR_6790 [cytosol] -> 4-hydroxyphenylacetate [cytosol] + H+ [cytosol] + NADH [cytosol] | several | - | - | -
(No2) | 6.13196e-06 prot_P30838 [extracellular] + pmet_HMR_6790 [cytosol] -> 4-hydroxyphenylacetate [cytosol] + H+ [cytosol] + NADH [cytosol] | several | - | - | -
(No3) | 6.13196e-06 prot_P48448 [extracellular] + pmet_HMR_6790 [cytosol] -> 4-hydroxyphenylacetate [cytosol] + H+ [cytosol] + NADH [cytosol] | several | - | - | -
(No4) | 6.13196e-06 prot_P47895 [extracellular] + pmet_HMR_6790 [cytosol] -> 4-hydroxyphenylacetate [cytosol] + H+ [cytosol] + NADH [cytosol] | several | - | - | -
(No1) | 7.15922e-06 prot_P43353 [extracellular] + pmet_HMR_6791 [cytosol] -> 4-hydroxyphenylacetate [cytosol] + H+ [cytosol] + NADPH [cytosol] | several | - | - | -
(No2) | 7.15922e-06 prot_P30838 [extracellular] + pmet_HMR_6791 [cytosol] -> 4-hydroxyphenylacetate [cytosol] + H+ [cytosol] + NADPH [cytosol] | several | - | - | -
(No3) | 7.15922e-06 prot_P48448 [extracellular] + pmet_HMR_6791 [cytosol] -> 4-hydroxyphenylacetate [cytosol] + H+ [cytosol] + NADPH [cytosol] | several | - | - | -
(No4) | 7.15922e-06 prot_P47895 [extracellular] + pmet_HMR_6791 [cytosol] -> 4-hydroxyphenylacetate [cytosol] + H+ [cytosol] + NADPH [cytosol] | several | - | - | -
(No1) | pmet_HMR_6798 [cytosol] + 3.03334e-07 prot_P36537 [extracellular] -> triiodothyronine [cytosol] + UDP-glucuronate [cytosol] | several | - | - | -
(No2) | pmet_HMR_6798 [cytosol] + 3.03334e-07 prot_Q6UWM9 [extracellular] -> triiodothyronine [cytosol] + UDP-glucuronate [cytosol] | several | - | - | -
(No3) | pmet_HMR_6798 [cytosol] + 3.03334e-07 prot_Q9BY64 [extracellular] -> triiodothyronine [cytosol] + UDP-glucuronate [cytosol] | several | - | - | -
(No4) | pmet_HMR_6798 [cytosol] + 3.03334e-07 prot_Q6NUS8 [extracellular] -> triiodothyronine [cytosol] + UDP-glucuronate [cytosol] | several | - | - | -
(No5) | pmet_HMR_6798 [cytosol] + 3.03334e-07 prot_P06133 [extracellular] -> triiodothyronine [cytosol] + UDP-glucuronate [cytosol] | several | - | - | -
(No6) | pmet_HMR_6798 [cytosol] + 3.03334e-07 prot_P19224 [extracellular] -> triiodothyronine [cytosol] + UDP-glucuronate [cytosol] | several | - | - | -
(No7) | pmet_HMR_6798 [cytosol] + 3.03334e-07 prot_Q3SY77 [extracellular] -> triiodothyronine [cytosol] + UDP-glucuronate [cytosol] | several | - | - | -
(No8) | pmet_HMR_6798 [cytosol] + 3.03334e-07 prot_P16662 [extracellular] -> triiodothyronine [cytosol] + UDP-glucuronate [cytosol] | several | - | - | -
(No9) | pmet_HMR_6798 [cytosol] + 3.03334e-07 prot_Q9Y4X1 [extracellular] -> triiodothyronine [cytosol] + UDP-glucuronate [cytosol] | several | - | - | -
(No10) | pmet_HMR_6798 [cytosol] + 3.03334e-07 prot_P54855 [extracellular] -> triiodothyronine [cytosol] + UDP-glucuronate [cytosol] | several | - | - | -
(No11) | pmet_HMR_6798 [cytosol] + 3.03334e-07 prot_O75795 [extracellular] -> triiodothyronine [cytosol] + UDP-glucuronate [cytosol] | several | - | - | -
(No12) | pmet_HMR_6798 [cytosol] + 3.03334e-07 prot_O75310 [extracellular] -> triiodothyronine [cytosol] + UDP-glucuronate [cytosol] | several | - | - | -
(No13) | pmet_HMR_6798 [cytosol] + 3.03334e-07 prot_P35504 [extracellular] -> triiodothyronine [cytosol] + UDP-glucuronate [cytosol] | several | - | - | -
(No14) | pmet_HMR_6798 [cytosol] + 3.03334e-07 prot_O60656 [extracellular] -> triiodothyronine [cytosol] + UDP-glucuronate [cytosol] | several | - | - | -
(No15) | pmet_HMR_6798 [cytosol] + 3.03334e-07 prot_P22309 [extracellular] -> triiodothyronine [cytosol] + UDP-glucuronate [cytosol] | several | - | - | -
(No16) | pmet_HMR_6798 [cytosol] + 3.03334e-07 prot_Q9HAW9 [extracellular] -> triiodothyronine [cytosol] + UDP-glucuronate [cytosol] | several | - | - | -
(No17) | pmet_HMR_6798 [cytosol] + 3.03334e-07 prot_Q9HAW8 [extracellular] -> triiodothyronine [cytosol] + UDP-glucuronate [cytosol] | several | - | - | -
(No18) | pmet_HMR_6798 [cytosol] + 3.03334e-07 prot_P35503 [extracellular] -> triiodothyronine [cytosol] + UDP-glucuronate [cytosol] | several | - | - | -
(No19) | pmet_HMR_6798 [cytosol] + 3.03334e-07 prot_Q9HAW7 [extracellular] -> triiodothyronine [cytosol] + UDP-glucuronate [cytosol] | several | - | - | -
(No20) | pmet_HMR_6798 [cytosol] + 3.03334e-07 prot_P22310 [extracellular] -> triiodothyronine [cytosol] + UDP-glucuronate [cytosol] | several | - | - | -
(No1) | 3.03334e-07 prot_P36537 [extracellular] + pmet_HMR_6799 [endoplasmic reticulum] -> 3,5,3-triiodo-L-thyronine-beta-D-glucuronoside [endoplasmic reticulum] + UDP [endoplasmic reticulum] | several | - | - | -
(No2) | 3.03334e-07 prot_Q6UWM9 [extracellular] + pmet_HMR_6799 [endoplasmic reticulum] -> 3,5,3-triiodo-L-thyronine-beta-D-glucuronoside [endoplasmic reticulum] + UDP [endoplasmic reticulum] | several | - | - | -
(No3) | 3.03334e-07 prot_Q9BY64 [extracellular] + pmet_HMR_6799 [endoplasmic reticulum] -> 3,5,3-triiodo-L-thyronine-beta-D-glucuronoside [endoplasmic reticulum] + UDP [endoplasmic reticulum] | several | - | - | -
(No4) | 3.03334e-07 prot_Q6NUS8 [extracellular] + pmet_HMR_6799 [endoplasmic reticulum] -> 3,5,3-triiodo-L-thyronine-beta-D-glucuronoside [endoplasmic reticulum] + UDP [endoplasmic reticulum] | several | - | - | -
(No5) | 3.03334e-07 prot_P06133 [extracellular] + pmet_HMR_6799 [endoplasmic reticulum] -> 3,5,3-triiodo-L-thyronine-beta-D-glucuronoside [endoplasmic reticulum] + UDP [endoplasmic reticulum] | several | - | - | -
(No6) | 3.03334e-07 prot_P19224 [extracellular] + pmet_HMR_6799 [endoplasmic reticulum] -> 3,5,3-triiodo-L-thyronine-beta-D-glucuronoside [endoplasmic reticulum] + UDP [endoplasmic reticulum] | several | - | - | -
(No7) | 3.03334e-07 prot_Q3SY77 [extracellular] + pmet_HMR_6799 [endoplasmic reticulum] -> 3,5,3-triiodo-L-thyronine-beta-D-glucuronoside [endoplasmic reticulum] + UDP [endoplasmic reticulum] | several | - | - | -
(No8) | 3.03334e-07 prot_P16662 [extracellular] + pmet_HMR_6799 [endoplasmic reticulum] -> 3,5,3-triiodo-L-thyronine-beta-D-glucuronoside [endoplasmic reticulum] + UDP [endoplasmic reticulum] | several | - | - | -
(No9) | 3.03334e-07 prot_Q9Y4X1 [extracellular] + pmet_HMR_6799 [endoplasmic reticulum] -> 3,5,3-triiodo-L-thyronine-beta-D-glucuronoside [endoplasmic reticulum] + UDP [endoplasmic reticulum] | several | - | - | -
(No10) | 3.03334e-07 prot_P54855 [extracellular] + pmet_HMR_6799 [endoplasmic reticulum] -> 3,5,3-triiodo-L-thyronine-beta-D-glucuronoside [endoplasmic reticulum] + UDP [endoplasmic reticulum] | several | - | - | -
(No11) | 3.03334e-07 prot_O75795 [extracellular] + pmet_HMR_6799 [endoplasmic reticulum] -> 3,5,3-triiodo-L-thyronine-beta-D-glucuronoside [endoplasmic reticulum] + UDP [endoplasmic reticulum] | several | - | - | -
(No12) | 3.03334e-07 prot_O75310 [extracellular] + pmet_HMR_6799 [endoplasmic reticulum] -> 3,5,3-triiodo-L-thyronine-beta-D-glucuronoside [endoplasmic reticulum] + UDP [endoplasmic reticulum] | several | - | - | -
(No13) | 3.03334e-07 prot_P35504 [extracellular] + pmet_HMR_6799 [endoplasmic reticulum] -> 3,5,3-triiodo-L-thyronine-beta-D-glucuronoside [endoplasmic reticulum] + UDP [endoplasmic reticulum] | several | - | - | -
(No14) | 3.03334e-07 prot_O60656 [extracellular] + pmet_HMR_6799 [endoplasmic reticulum] -> 3,5,3-triiodo-L-thyronine-beta-D-glucuronoside [endoplasmic reticulum] + UDP [endoplasmic reticulum] | several | - | - | -
(No15) | 3.03334e-07 prot_P22309 [extracellular] + pmet_HMR_6799 [endoplasmic reticulum] -> 3,5,3-triiodo-L-thyronine-beta-D-glucuronoside [endoplasmic reticulum] + UDP [endoplasmic reticulum] | several | - | - | -
(No16) | 3.03334e-07 prot_Q9HAW9 [extracellular] + pmet_HMR_6799 [endoplasmic reticulum] -> 3,5,3-triiodo-L-thyronine-beta-D-glucuronoside [endoplasmic reticulum] + UDP [endoplasmic reticulum] | several | - | - | -
(No17) | 3.03334e-07 prot_Q9HAW8 [extracellular] + pmet_HMR_6799 [endoplasmic reticulum] -> 3,5,3-triiodo-L-thyronine-beta-D-glucuronoside [endoplasmic reticulum] + UDP [endoplasmic reticulum] | several | - | - | -
(No18) | 3.03334e-07 prot_P35503 [extracellular] + pmet_HMR_6799 [endoplasmic reticulum] -> 3,5,3-triiodo-L-thyronine-beta-D-glucuronoside [endoplasmic reticulum] + UDP [endoplasmic reticulum] | several | - | - | -
(No19) | 3.03334e-07 prot_Q9HAW7 [extracellular] + pmet_HMR_6799 [endoplasmic reticulum] -> 3,5,3-triiodo-L-thyronine-beta-D-glucuronoside [endoplasmic reticulum] + UDP [endoplasmic reticulum] | several | - | - | -
(No20) | 3.03334e-07 prot_P22310 [extracellular] + pmet_HMR_6799 [endoplasmic reticulum] -> 3,5,3-triiodo-L-thyronine-beta-D-glucuronoside [endoplasmic reticulum] + UDP [endoplasmic reticulum] | several | - | - | -
(No1) | 3.03334e-07 prot_P36537 [extracellular] + pmet_HMR_6800 [cytosol] -> thyroxine [cytosol] + UDP-glucuronate [cytosol] | several | - | - | -
(No2) | 3.03334e-07 prot_Q6UWM9 [extracellular] + pmet_HMR_6800 [cytosol] -> thyroxine [cytosol] + UDP-glucuronate [cytosol] | several | - | - | -
(No3) | 3.03334e-07 prot_Q9BY64 [extracellular] + pmet_HMR_6800 [cytosol] -> thyroxine [cytosol] + UDP-glucuronate [cytosol] | several | - | - | -
(No4) | 3.03334e-07 prot_Q6NUS8 [extracellular] + pmet_HMR_6800 [cytosol] -> thyroxine [cytosol] + UDP-glucuronate [cytosol] | several | - | - | -
(No5) | 3.03334e-07 prot_P06133 [extracellular] + pmet_HMR_6800 [cytosol] -> thyroxine [cytosol] + UDP-glucuronate [cytosol] | several | - | - | -
(No6) | 3.03334e-07 prot_P19224 [extracellular] + pmet_HMR_6800 [cytosol] -> thyroxine [cytosol] + UDP-glucuronate [cytosol] | several | - | - | -
(No7) | 3.03334e-07 prot_Q3SY77 [extracellular] + pmet_HMR_6800 [cytosol] -> thyroxine [cytosol] + UDP-glucuronate [cytosol] | several | - | - | -
(No8) | 3.03334e-07 prot_P16662 [extracellular] + pmet_HMR_6800 [cytosol] -> thyroxine [cytosol] + UDP-glucuronate [cytosol] | several | - | - | -
(No9) | 3.03334e-07 prot_Q9Y4X1 [extracellular] + pmet_HMR_6800 [cytosol] -> thyroxine [cytosol] + UDP-glucuronate [cytosol] | several | - | - | -
(No10) | 3.03334e-07 prot_P54855 [extracellular] + pmet_HMR_6800 [cytosol] -> thyroxine [cytosol] + UDP-glucuronate [cytosol] | several | - | - | -
(No11) | 3.03334e-07 prot_O75795 [extracellular] + pmet_HMR_6800 [cytosol] -> thyroxine [cytosol] + UDP-glucuronate [cytosol] | several | - | - | -
(No12) | 3.03334e-07 prot_O75310 [extracellular] + pmet_HMR_6800 [cytosol] -> thyroxine [cytosol] + UDP-glucuronate [cytosol] | several | - | - | -
(No13) | 3.03334e-07 prot_P35504 [extracellular] + pmet_HMR_6800 [cytosol] -> thyroxine [cytosol] + UDP-glucuronate [cytosol] | several | - | - | -
(No14) | 3.03334e-07 prot_O60656 [extracellular] + pmet_HMR_6800 [cytosol] -> thyroxine [cytosol] + UDP-glucuronate [cytosol] | several | - | - | -
(No15) | 3.03334e-07 prot_P22309 [extracellular] + pmet_HMR_6800 [cytosol] -> thyroxine [cytosol] + UDP-glucuronate [cytosol] | several | - | - | -
(No16) | 3.03334e-07 prot_Q9HAW9 [extracellular] + pmet_HMR_6800 [cytosol] -> thyroxine [cytosol] + UDP-glucuronate [cytosol] | several | - | - | -
(No17) | 3.03334e-07 prot_Q9HAW8 [extracellular] + pmet_HMR_6800 [cytosol] -> thyroxine [cytosol] + UDP-glucuronate [cytosol] | several | - | - | -
(No18) | 3.03334e-07 prot_P35503 [extracellular] + pmet_HMR_6800 [cytosol] -> thyroxine [cytosol] + UDP-glucuronate [cytosol] | several | - | - | -
(No19) | 3.03334e-07 prot_Q9HAW7 [extracellular] + pmet_HMR_6800 [cytosol] -> thyroxine [cytosol] + UDP-glucuronate [cytosol] | several | - | - | -
(No20) | 3.03334e-07 prot_P22310 [extracellular] + pmet_HMR_6800 [cytosol] -> thyroxine [cytosol] + UDP-glucuronate [cytosol] | several | - | - | -
(No1) | 3.03334e-07 prot_P36537 [extracellular] + pmet_HMR_6801 [endoplasmic reticulum] -> 3,5,3,5-tetraiodo-L-thyronine-beta-D-glucuronoside [endoplasmic reticulum] + UDP [endoplasmic reticulum] | several | - | - | -
(No2) | 3.03334e-07 prot_Q6UWM9 [extracellular] + pmet_HMR_6801 [endoplasmic reticulum] -> 3,5,3,5-tetraiodo-L-thyronine-beta-D-glucuronoside [endoplasmic reticulum] + UDP [endoplasmic reticulum] | several | - | - | -
(No3) | 3.03334e-07 prot_Q9BY64 [extracellular] + pmet_HMR_6801 [endoplasmic reticulum] -> 3,5,3,5-tetraiodo-L-thyronine-beta-D-glucuronoside [endoplasmic reticulum] + UDP [endoplasmic reticulum] | several | - | - | -
(No4) | 3.03334e-07 prot_Q6NUS8 [extracellular] + pmet_HMR_6801 [endoplasmic reticulum] -> 3,5,3,5-tetraiodo-L-thyronine-beta-D-glucuronoside [endoplasmic reticulum] + UDP [endoplasmic reticulum] | several | - | - | -
(No5) | 3.03334e-07 prot_P06133 [extracellular] + pmet_HMR_6801 [endoplasmic reticulum] -> 3,5,3,5-tetraiodo-L-thyronine-beta-D-glucuronoside [endoplasmic reticulum] + UDP [endoplasmic reticulum] | several | - | - | -
(No6) | 3.03334e-07 prot_P19224 [extracellular] + pmet_HMR_6801 [endoplasmic reticulum] -> 3,5,3,5-tetraiodo-L-thyronine-beta-D-glucuronoside [endoplasmic reticulum] + UDP [endoplasmic reticulum] | several | - | - | -
(No7) | 3.03334e-07 prot_Q3SY77 [extracellular] + pmet_HMR_6801 [endoplasmic reticulum] -> 3,5,3,5-tetraiodo-L-thyronine-beta-D-glucuronoside [endoplasmic reticulum] + UDP [endoplasmic reticulum] | several | - | - | -
(No8) | 3.03334e-07 prot_P16662 [extracellular] + pmet_HMR_6801 [endoplasmic reticulum] -> 3,5,3,5-tetraiodo-L-thyronine-beta-D-glucuronoside [endoplasmic reticulum] + UDP [endoplasmic reticulum] | several | - | - | -
(No9) | 3.03334e-07 prot_Q9Y4X1 [extracellular] + pmet_HMR_6801 [endoplasmic reticulum] -> 3,5,3,5-tetraiodo-L-thyronine-beta-D-glucuronoside [endoplasmic reticulum] + UDP [endoplasmic reticulum] | several | - | - | -
(No10) | 3.03334e-07 prot_P54855 [extracellular] + pmet_HMR_6801 [endoplasmic reticulum] -> 3,5,3,5-tetraiodo-L-thyronine-beta-D-glucuronoside [endoplasmic reticulum] + UDP [endoplasmic reticulum] | several | - | - | -
(No11) | 3.03334e-07 prot_O75795 [extracellular] + pmet_HMR_6801 [endoplasmic reticulum] -> 3,5,3,5-tetraiodo-L-thyronine-beta-D-glucuronoside [endoplasmic reticulum] + UDP [endoplasmic reticulum] | several | - | - | -
(No12) | 3.03334e-07 prot_O75310 [extracellular] + pmet_HMR_6801 [endoplasmic reticulum] -> 3,5,3,5-tetraiodo-L-thyronine-beta-D-glucuronoside [endoplasmic reticulum] + UDP [endoplasmic reticulum] | several | - | - | -
(No13) | 3.03334e-07 prot_P35504 [extracellular] + pmet_HMR_6801 [endoplasmic reticulum] -> 3,5,3,5-tetraiodo-L-thyronine-beta-D-glucuronoside [endoplasmic reticulum] + UDP [endoplasmic reticulum] | several | - | - | -
(No14) | 3.03334e-07 prot_O60656 [extracellular] + pmet_HMR_6801 [endoplasmic reticulum] -> 3,5,3,5-tetraiodo-L-thyronine-beta-D-glucuronoside [endoplasmic reticulum] + UDP [endoplasmic reticulum] | several | - | - | -
(No15) | 3.03334e-07 prot_P22309 [extracellular] + pmet_HMR_6801 [endoplasmic reticulum] -> 3,5,3,5-tetraiodo-L-thyronine-beta-D-glucuronoside [endoplasmic reticulum] + UDP [endoplasmic reticulum] | several | - | - | -
(No16) | 3.03334e-07 prot_Q9HAW9 [extracellular] + pmet_HMR_6801 [endoplasmic reticulum] -> 3,5,3,5-tetraiodo-L-thyronine-beta-D-glucuronoside [endoplasmic reticulum] + UDP [endoplasmic reticulum] | several | - | - | -
(No17) | 3.03334e-07 prot_Q9HAW8 [extracellular] + pmet_HMR_6801 [endoplasmic reticulum] -> 3,5,3,5-tetraiodo-L-thyronine-beta-D-glucuronoside [endoplasmic reticulum] + UDP [endoplasmic reticulum] | several | - | - | -
(No18) | 3.03334e-07 prot_P35503 [extracellular] + pmet_HMR_6801 [endoplasmic reticulum] -> 3,5,3,5-tetraiodo-L-thyronine-beta-D-glucuronoside [endoplasmic reticulum] + UDP [endoplasmic reticulum] | several | - | - | -
(No19) | 3.03334e-07 prot_Q9HAW7 [extracellular] + pmet_HMR_6801 [endoplasmic reticulum] -> 3,5,3,5-tetraiodo-L-thyronine-beta-D-glucuronoside [endoplasmic reticulum] + UDP [endoplasmic reticulum] | several | - | - | -
(No20) | 3.03334e-07 prot_P22310 [extracellular] + pmet_HMR_6801 [endoplasmic reticulum] -> 3,5,3,5-tetraiodo-L-thyronine-beta-D-glucuronoside [endoplasmic reticulum] + UDP [endoplasmic reticulum] | several | - | - | -
(No1) | hordenine [cytosol] + O2 [cytosol] + 1.67336e-08 prot_P14679 [extracellular] -> H2O [cytosol] + N,N-dimethyldopaminequinone [cytosol] | several | - | - | -
(No1) | 2.90259e-07 prot_P30041 [extracellular] + pmet_HMR_6808 [cytosol] -> dopamine-O-quinone [cytosol] + 2 H2O [cytosol] | several | - | - | -
(No2) | 0.000925926 prot_P11678 [extracellular] + pmet_HMR_6808 [cytosol] -> dopamine-O-quinone [cytosol] + 2 H2O [cytosol] | several | - | - | -
(No3) | 0.000925926 prot_Q92626 [extracellular] + pmet_HMR_6808 [cytosol] -> dopamine-O-quinone [cytosol] + 2 H2O [cytosol] | several | - | - | -
(No4) | 0.000925926 prot_A1KZ92 [extracellular] + pmet_HMR_6808 [cytosol] -> dopamine-O-quinone [cytosol] + 2 H2O [cytosol] | several | - | - | -
(No5) | 0.000925926 prot_P22079 [extracellular] + pmet_HMR_6808 [cytosol] -> dopamine-O-quinone [cytosol] + 2 H2O [cytosol] | several | - | - | -
(No1) | 2.89352e-08 prot_P10620 [extracellular] + pmet_HMR_6811 [cytosol] -> dopamine-O-quinone [cytosol] + GSH [cytosol] | several | - | - | -
(No2) | 2.89352e-08 prot_Q9H4Y5 [extracellular] + pmet_HMR_6811 [cytosol] -> dopamine-O-quinone [cytosol] + GSH [cytosol] | several | - | - | -
(No3) | 2.89352e-08 prot_P09211 [extracellular] + pmet_HMR_6811 [cytosol] -> dopamine-O-quinone [cytosol] + GSH [cytosol] | several | - | - | -
(No4) | 2.89352e-08 prot_Q99735 [extracellular] + pmet_HMR_6811 [cytosol] -> dopamine-O-quinone [cytosol] + GSH [cytosol] | several | - | - | -
(No5) | 2.89352e-08 prot_P0CG30 [extracellular] + pmet_HMR_6811 [cytosol] -> dopamine-O-quinone [cytosol] + GSH [cytosol] | several | - | - | -
(No6) | 2.89352e-08 prot_O43708 [extracellular] + pmet_HMR_6811 [cytosol] -> dopamine-O-quinone [cytosol] + GSH [cytosol] | several | - | - | -
(No7) | 2.89352e-08 prot_P09488 [extracellular] + pmet_HMR_6811 [cytosol] -> dopamine-O-quinone [cytosol] + GSH [cytosol] | several | - | - | -
(No8) | 2.89352e-08 prot_P46439 [extracellular] + pmet_HMR_6811 [cytosol] -> dopamine-O-quinone [cytosol] + GSH [cytosol] | several | - | - | -
(No9) | 2.89352e-08 prot_P21266 [extracellular] + pmet_HMR_6811 [cytosol] -> dopamine-O-quinone [cytosol] + GSH [cytosol] | several | - | - | -
(No10) | 2.89352e-08 prot_O14880 [extracellular] + pmet_HMR_6811 [cytosol] -> dopamine-O-quinone [cytosol] + GSH [cytosol] | several | - | - | -
(No11) | 2.89352e-08 prot_P78417 [extracellular] + pmet_HMR_6811 [cytosol] -> dopamine-O-quinone [cytosol] + GSH [cytosol] | several | - | - | -
(No12) | 2.89352e-08 prot_O60760 [extracellular] + pmet_HMR_6811 [cytosol] -> dopamine-O-quinone [cytosol] + GSH [cytosol] | several | - | - | -
(No13) | 2.89352e-08 prot_Q03013 [extracellular] + pmet_HMR_6811 [cytosol] -> dopamine-O-quinone [cytosol] + GSH [cytosol] | several | - | - | -
(No14) | 2.89352e-08 prot_O15217 [extracellular] + pmet_HMR_6811 [cytosol] -> dopamine-O-quinone [cytosol] + GSH [cytosol] | several | - | - | -
(No15) | 2.89352e-08 prot_Q16772 [extracellular] + pmet_HMR_6811 [cytosol] -> dopamine-O-quinone [cytosol] + GSH [cytosol] | several | - | - | -
(No16) | 2.89352e-08 prot_Q7RTV2 [extracellular] + pmet_HMR_6811 [cytosol] -> dopamine-O-quinone [cytosol] + GSH [cytosol] | several | - | - | -
(No17) | 2.89352e-08 prot_Q9Y2Q3 [extracellular] + pmet_HMR_6811 [cytosol] -> dopamine-O-quinone [cytosol] + GSH [cytosol] | several | - | - | -
(No18) | 2.89352e-08 prot_P28161 [extracellular] + pmet_HMR_6811 [cytosol] -> dopamine-O-quinone [cytosol] + GSH [cytosol] | several | - | - | -
(No19) | 2.89352e-08 prot_P08263 [extracellular] + pmet_HMR_6811 [cytosol] -> dopamine-O-quinone [cytosol] + GSH [cytosol] | several | - | - | -
(No20) | 2.89352e-08 prot_P09210 [extracellular] + pmet_HMR_6811 [cytosol] -> dopamine-O-quinone [cytosol] + GSH [cytosol] | several | - | - | -
(No1) | pmet_HMR_6813 [cytosol] + 8.68056e-07 prot_P05164 [extracellular] -> dopamine-O-quinone [cytosol] + H2O2 [cytosol] | several | - | - | -
(No2) | 8.02826e-06 prot_P07202 [extracellular] + pmet_HMR_6813 [cytosol] -> dopamine-O-quinone [cytosol] + H2O2 [cytosol] | several | - | - | -
(No3) | 1.32749e-08 prot_P30041 [extracellular] + pmet_HMR_6813 [cytosol] -> dopamine-O-quinone [cytosol] + H2O2 [cytosol] | several | - | - | -
(No4) | 2.04248e-05 prot_P22079 [extracellular] + pmet_HMR_6813 [cytosol] -> dopamine-O-quinone [cytosol] + H2O2 [cytosol] | several | - | - | -
(No5) | 2.04248e-05 prot_P11678 [extracellular] + pmet_HMR_6813 [cytosol] -> dopamine-O-quinone [cytosol] + H2O2 [cytosol] | several | - | - | -
(No1) | 2.89352e-08 prot_P10620 [extracellular] + pmet_HMR_6815 [cytosol] -> dopaminochrome [cytosol] + GSH [cytosol] | several | - | - | -
(No1) | dopaminochrome [cytosol] + H+ [cytosol] + NADPH [cytosol] + 9.92063e-05 prot_Q08257 [extracellular] -> leukoaminochrome [cytosol] + NADP+ [cytosol] | several | - | - | -
(reversible) (No1) | leukoaminochrome [cytosol] + NADP+ [cytosol] + 9.92063e-05 prot_Q08257 [extracellular] -> dopaminochrome [cytosol] + H+ [cytosol] + NADPH [cytosol] | several | - | - | -
(reversible) (No1) | dopaminochrome [cytosol] + NADPH [cytosol] + 9.92063e-05 prot_Q08257 [extracellular] -> aminochrome-O-semiquinone [cytosol] + NADP+ [cytosol] | several | - | - | -
(No1) | aminochrome-O-semiquinone [cytosol] + NADP+ [cytosol] + 9.92063e-05 prot_Q08257 [extracellular] -> dopaminochrome [cytosol] + NADPH [cytosol] | several | - | - | -
(No2) | 2.89352e-08 prot_Q9H4Y5 [extracellular] + pmet_HMR_6815 [cytosol] -> dopaminochrome [cytosol] + GSH [cytosol] | several | - | - | -
(No3) | 2.89352e-08 prot_P09211 [extracellular] + pmet_HMR_6815 [cytosol] -> dopaminochrome [cytosol] + GSH [cytosol] | several | - | - | -
(No4) | 2.89352e-08 prot_Q99735 [extracellular] + pmet_HMR_6815 [cytosol] -> dopaminochrome [cytosol] + GSH [cytosol] | several | - | - | -
(No5) | 2.89352e-08 prot_P0CG30 [extracellular] + pmet_HMR_6815 [cytosol] -> dopaminochrome [cytosol] + GSH [cytosol] | several | - | - | -
(No6) | 2.89352e-08 prot_O43708 [extracellular] + pmet_HMR_6815 [cytosol] -> dopaminochrome [cytosol] + GSH [cytosol] | several | - | - | -
(No7) | 2.89352e-08 prot_P09488 [extracellular] + pmet_HMR_6815 [cytosol] -> dopaminochrome [cytosol] + GSH [cytosol] | several | - | - | -
(No8) | 2.89352e-08 prot_P46439 [extracellular] + pmet_HMR_6815 [cytosol] -> dopaminochrome [cytosol] + GSH [cytosol] | several | - | - | -
(No9) | 2.89352e-08 prot_P21266 [extracellular] + pmet_HMR_6815 [cytosol] -> dopaminochrome [cytosol] + GSH [cytosol] | several | - | - | -
(No10) | 2.89352e-08 prot_O14880 [extracellular] + pmet_HMR_6815 [cytosol] -> dopaminochrome [cytosol] + GSH [cytosol] | several | - | - | -
(No11) | 2.89352e-08 prot_P78417 [extracellular] + pmet_HMR_6815 [cytosol] -> dopaminochrome [cytosol] + GSH [cytosol] | several | - | - | -
(No12) | 2.89352e-08 prot_O60760 [extracellular] + pmet_HMR_6815 [cytosol] -> dopaminochrome [cytosol] + GSH [cytosol] | several | - | - | -
(No13) | 2.89352e-08 prot_Q03013 [extracellular] + pmet_HMR_6815 [cytosol] -> dopaminochrome [cytosol] + GSH [cytosol] | several | - | - | -
(No14) | 2.89352e-08 prot_O15217 [extracellular] + pmet_HMR_6815 [cytosol] -> dopaminochrome [cytosol] + GSH [cytosol] | several | - | - | -
(No15) | 2.89352e-08 prot_Q16772 [extracellular] + pmet_HMR_6815 [cytosol] -> dopaminochrome [cytosol] + GSH [cytosol] | several | - | - | -
(No16) | 2.89352e-08 prot_Q7RTV2 [extracellular] + pmet_HMR_6815 [cytosol] -> dopaminochrome [cytosol] + GSH [cytosol] | several | - | - | -
(No17) | 2.89352e-08 prot_Q9Y2Q3 [extracellular] + pmet_HMR_6815 [cytosol] -> dopaminochrome [cytosol] + GSH [cytosol] | several | - | - | -
(No18) | 2.89352e-08 prot_P28161 [extracellular] + pmet_HMR_6815 [cytosol] -> dopaminochrome [cytosol] + GSH [cytosol] | several | - | - | -
(No19) | 2.89352e-08 prot_P08263 [extracellular] + pmet_HMR_6815 [cytosol] -> dopaminochrome [cytosol] + GSH [cytosol] | several | - | - | -
(No20) | 2.89352e-08 prot_P09210 [extracellular] + pmet_HMR_6815 [cytosol] -> dopaminochrome [cytosol] + GSH [cytosol] | several | - | - | -
(No1) | 2.89352e-08 prot_P10620 [extracellular] + pmet_HMR_6820 [cytosol] -> adrenochrome [cytosol] + GSH [cytosol] | several | - | - | -
(reversible) (No1) | adrenochrome [cytosol] + NADPH [cytosol] + 9.92063e-05 prot_Q08257 [extracellular] -> adrenochrome-O-semiquinone [cytosol] + NADP+ [cytosol] | several | - | - | -
(No1) | adrenochrome-O-semiquinone [cytosol] + NADP+ [cytosol] + 9.92063e-05 prot_Q08257 [extracellular] -> adrenochrome [cytosol] + NADPH [cytosol] | several | - | - | -
(No2) | 2.89352e-08 prot_Q9H4Y5 [extracellular] + pmet_HMR_6820 [cytosol] -> adrenochrome [cytosol] + GSH [cytosol] | several | - | - | -
(No3) | 2.89352e-08 prot_P09211 [extracellular] + pmet_HMR_6820 [cytosol] -> adrenochrome [cytosol] + GSH [cytosol] | several | - | - | -
(No4) | 2.89352e-08 prot_Q99735 [extracellular] + pmet_HMR_6820 [cytosol] -> adrenochrome [cytosol] + GSH [cytosol] | several | - | - | -
(No5) | 2.89352e-08 prot_P0CG30 [extracellular] + pmet_HMR_6820 [cytosol] -> adrenochrome [cytosol] + GSH [cytosol] | several | - | - | -
(No6) | 2.89352e-08 prot_O43708 [extracellular] + pmet_HMR_6820 [cytosol] -> adrenochrome [cytosol] + GSH [cytosol] | several | - | - | -
(No7) | 2.89352e-08 prot_P09488 [extracellular] + pmet_HMR_6820 [cytosol] -> adrenochrome [cytosol] + GSH [cytosol] | several | - | - | -
(No8) | 2.89352e-08 prot_P46439 [extracellular] + pmet_HMR_6820 [cytosol] -> adrenochrome [cytosol] + GSH [cytosol] | several | - | - | -
(No9) | 2.89352e-08 prot_P21266 [extracellular] + pmet_HMR_6820 [cytosol] -> adrenochrome [cytosol] + GSH [cytosol] | several | - | - | -
(No10) | 2.89352e-08 prot_O14880 [extracellular] + pmet_HMR_6820 [cytosol] -> adrenochrome [cytosol] + GSH [cytosol] | several | - | - | -
(No11) | 2.89352e-08 prot_P78417 [extracellular] + pmet_HMR_6820 [cytosol] -> adrenochrome [cytosol] + GSH [cytosol] | several | - | - | -
(No12) | 2.89352e-08 prot_O60760 [extracellular] + pmet_HMR_6820 [cytosol] -> adrenochrome [cytosol] + GSH [cytosol] | several | - | - | -
(No13) | 2.89352e-08 prot_Q03013 [extracellular] + pmet_HMR_6820 [cytosol] -> adrenochrome [cytosol] + GSH [cytosol] | several | - | - | -
(No14) | 2.89352e-08 prot_O15217 [extracellular] + pmet_HMR_6820 [cytosol] -> adrenochrome [cytosol] + GSH [cytosol] | several | - | - | -
(No15) | 2.89352e-08 prot_Q16772 [extracellular] + pmet_HMR_6820 [cytosol] -> adrenochrome [cytosol] + GSH [cytosol] | several | - | - | -
(No16) | 2.89352e-08 prot_Q7RTV2 [extracellular] + pmet_HMR_6820 [cytosol] -> adrenochrome [cytosol] + GSH [cytosol] | several | - | - | -
(No17) | 2.89352e-08 prot_Q9Y2Q3 [extracellular] + pmet_HMR_6820 [cytosol] -> adrenochrome [cytosol] + GSH [cytosol] | several | - | - | -
(No18) | 2.89352e-08 prot_P28161 [extracellular] + pmet_HMR_6820 [cytosol] -> adrenochrome [cytosol] + GSH [cytosol] | several | - | - | -
(No19) | 2.89352e-08 prot_P08263 [extracellular] + pmet_HMR_6820 [cytosol] -> adrenochrome [cytosol] + GSH [cytosol] | several | - | - | -
(No20) | 2.89352e-08 prot_P09210 [extracellular] + pmet_HMR_6820 [cytosol] -> adrenochrome [cytosol] + GSH [cytosol] | several | - | - | -
(No1) | 2.89352e-08 prot_P10620 [extracellular] + pmet_HMR_6824 [cytosol] -> GSH [cytosol] + noradrenochrome [cytosol] | several | - | - | -
(reversible) (No1) | NADPH [cytosol] + noradrenochrome [cytosol] + 9.92063e-05 prot_Q08257 [extracellular] -> NADP+ [cytosol] + noradrenochrome-O-semiquinone [cytosol] | several | - | - | -
(No1) | NADP+ [cytosol] + noradrenochrome-O-semiquinone [cytosol] + 9.92063e-05 prot_Q08257 [extracellular] -> NADPH [cytosol] + noradrenochrome [cytosol] | several | - | - | -
(No2) | 2.89352e-08 prot_Q9H4Y5 [extracellular] + pmet_HMR_6824 [cytosol] -> GSH [cytosol] + noradrenochrome [cytosol] | several | - | - | -

Subsystem: Transport